One subsystem of 778_or_mb1_mdr_rdr_dp_mb2_lib_bz_fix (JorgeAEP/JorgeEspejel_MasterThesis), a genome-scale metabolic model of an organism or community that the file does not name: 30 reactions and 47 genes.
The model file names no subsystems; reactions are grouped by the subsystem or pathway that their identifiers have in BiGG, VMH, KEGG or MetaCyc, so a group may be only a fragment of its pathway.

- 4-Aminobutanoate [periplasm] + ATP [cytosol] + H2O [cytosol] -> 4-Aminobutanoate [cytosol] + ADP [cytosol] + H+ [cytosol] + Phosphate [cytosol]. GABA transport via ABC system  periplasm, encoded by CMBLPF_03776 and CMBLPF_04574 and CMBLPF_04575 and CMBLPF_04576.
- L-alanine-L-glutamate [periplasm] + ATP [cytosol] + H2O [cytosol] -> L-alanine-L-glutamate [cytosol] + ADP [cytosol] + H+ [cytosol] + Phosphate [cytosol]. L Alaninylglutamate  LalaLglu  transport via ABC system  periplasm, encoded by (CMBLPF_00882 and CMBLPF_00883 and CMBLPF_00884 and CMBLPF_00885) or (CMBLPF_00207 and CMBLPF_00882 and CMBLPF_00883 and CMBLPF_00884 and CMBLPF_00885) or (CMBLPF_00881 and CMBLPF_00882 and CMBLPF_00883 and CMBLPF_00884 and CMBLPF_00885).
- L alaninylhistidine [periplasm] + ATP [cytosol] + H2O [cytosol] -> ADP [cytosol] + L alaninylhistidine [cytosol] + H+ [cytosol] + Phosphate [cytosol]. L Alaninylhistidine  Ala His  transport via ABC system  periplasm, encoded by (CMBLPF_00882 and CMBLPF_00883 and CMBLPF_00884 and CMBLPF_00885) or (CMBLPF_00207 and CMBLPF_00882 and CMBLPF_00883 and CMBLPF_00884 and CMBLPF_00885) or (CMBLPF_00881 and CMBLPF_00882 and CMBLPF_00883 and CMBLPF_00884 and CMBLPF_00885).
- L alaninylleucine [periplasm] + ATP [cytosol] + H2O [cytosol] -> ADP [cytosol] + L alaninylleucine [cytosol] + H+ [cytosol] + Phosphate [cytosol]. L Alaninylleucine  Ala Leu  transport via ABC system  periplasm, encoded by (CMBLPF_00882 and CMBLPF_00883 and CMBLPF_00884 and CMBLPF_00885) or (CMBLPF_00207 and CMBLPF_00882 and CMBLPF_00883 and CMBLPF_00884 and CMBLPF_00885) or (CMBLPF_00881 and CMBLPF_00882 and CMBLPF_00883 and CMBLPF_00884 and CMBLPF_00885).
- L alaninylthreonine [periplasm] + ATP [cytosol] + H2O [cytosol] -> ADP [cytosol] + L alaninylthreonine [cytosol] + H+ [cytosol] + Phosphate [cytosol]. L Alaninylthreonine  Ala thr  transport via ABC system  periplasm, encoded by (CMBLPF_00882 and CMBLPF_00883 and CMBLPF_00884 and CMBLPF_00885) or (CMBLPF_00207 and CMBLPF_00882 and CMBLPF_00883 and CMBLPF_00884 and CMBLPF_00885) or (CMBLPF_00881 and CMBLPF_00882 and CMBLPF_00883 and CMBLPF_00884 and CMBLPF_00885).
- L alaninyltryptophan [periplasm] + ATP [cytosol] + H2O [cytosol] -> ADP [cytosol] + L alaninyltryptophan [cytosol] + H+ [cytosol] + Phosphate [cytosol]. L Alaninyltryptophan  Ala Trp  transport via ABC system  periplasm, encoded by (CMBLPF_00882 and CMBLPF_00883 and CMBLPF_00884 and CMBLPF_00885) or (CMBLPF_00207 and CMBLPF_00882 and CMBLPF_00883 and CMBLPF_00884 and CMBLPF_00885) or (CMBLPF_00881 and CMBLPF_00882 and CMBLPF_00883 and CMBLPF_00884 and CMBLPF_00885).
- ATP [cytosol] + Beta alanylL alanine [periplasm] + H2O [cytosol] -> ADP [cytosol] + Beta alanylL alanine [cytosol] + H+ [cytosol] + Phosphate [cytosol]. Beta alanyl L alanine transport via ABC system  periplasm, encoded by (CMBLPF_00882 and CMBLPF_00883 and CMBLPF_00884 and CMBLPF_00885) or (CMBLPF_00207 and CMBLPF_00882 and CMBLPF_00883 and CMBLPF_00884 and CMBLPF_00885) or (CMBLPF_00881 and CMBLPF_00882 and CMBLPF_00883 and CMBLPF_00884 and CMBLPF_00885).
- ATP [cytosol] + Beta alanyl beta alanine [periplasm] + H2O [cytosol] -> ADP [cytosol] + Beta alanyl beta alanine [cytosol] + H+ [cytosol] + Phosphate [cytosol]. Beta alanyl beta alanine transport via ABC system  periplasm, encoded by (CMBLPF_00882 and CMBLPF_00883 and CMBLPF_00884 and CMBLPF_00885) or (CMBLPF_00207 and CMBLPF_00882 and CMBLPF_00883 and CMBLPF_00884 and CMBLPF_00885) or (CMBLPF_00881 and CMBLPF_00882 and CMBLPF_00883 and CMBLPF_00884 and CMBLPF_00885).
- ATP [cytosol] + Beta alanylL glycine [periplasm] + H2O [cytosol] -> ADP [cytosol] + Beta alanylL glycine [cytosol] + H+ [cytosol] + Phosphate [cytosol]. Beta alanyl L glycine transport via ABC system  periplasm, encoded by (CMBLPF_00882 and CMBLPF_00883 and CMBLPF_00884 and CMBLPF_00885) or (CMBLPF_00207 and CMBLPF_00882 and CMBLPF_00883 and CMBLPF_00884 and CMBLPF_00885) or (CMBLPF_00881 and CMBLPF_00882 and CMBLPF_00883 and CMBLPF_00884 and CMBLPF_00885).
- ATP [cytosol] + Beta alanylL leucine [periplasm] + H2O [cytosol] -> ADP [cytosol] + Beta alanylL leucine [cytosol] + H+ [cytosol] + Phosphate [cytosol]. Beta alanyl L leucine transport via ABC system  periplasm, encoded by (CMBLPF_00882 and CMBLPF_00883 and CMBLPF_00884 and CMBLPF_00885) or (CMBLPF_00207 and CMBLPF_00882 and CMBLPF_00883 and CMBLPF_00884 and CMBLPF_00885) or (CMBLPF_00881 and CMBLPF_00882 and CMBLPF_00883 and CMBLPF_00884 and CMBLPF_00885).
- ATP [cytosol] + Beta Alaninamide [periplasm] + H2O [cytosol] -> ADP [cytosol] + Beta Alaninamide [cytosol] + H+ [cytosol] + Phosphate [cytosol]. Beta alanyl L alanine transport via ABC system  periplasm, encoded by (CMBLPF_00882 and CMBLPF_00883 and CMBLPF_00884 and CMBLPF_00885) or (CMBLPF_00207 and CMBLPF_00882 and CMBLPF_00883 and CMBLPF_00884 and CMBLPF_00885) or (CMBLPF_00881 and CMBLPF_00882 and CMBLPF_00883 and CMBLPF_00884 and CMBLPF_00885).
- ATP [cytosol] + L-Carnosine [periplasm] + H2O [cytosol] -> ADP [cytosol] + L-Carnosine [cytosol] + H+ [cytosol] + Phosphate [cytosol]. Carnosine transport via ABC system  periplasm, encoded by (CMBLPF_00882 and CMBLPF_00883 and CMBLPF_00884 and CMBLPF_00885) or (CMBLPF_00207 and CMBLPF_00882 and CMBLPF_00883 and CMBLPF_00884 and CMBLPF_00885) or (CMBLPF_00881 and CMBLPF_00882 and CMBLPF_00883 and CMBLPF_00884 and CMBLPF_00885).
- ATP [cytosol] + H2O [cytosol] + D-Lysine [periplasm] -> ADP [cytosol] + H+ [cytosol] + D-Lysine [cytosol] + Phosphate [cytosol]. D lysine transport via ABC system  periplasm, encoded by (CMBLPF_00599 and CMBLPF_00600 and CMBLPF_05710 and CMBLPF_05711) or (CMBLPF_02386 and CMBLPF_02387 and CMBLPF_02557 and CMBLPF_04112) or (CMBLPF_03743 and CMBLPF_04112 and CMBLPF_05710 and CMBLPF_05711).
- ATP [cytosol] + N,N-Dimethylglycine [periplasm] + H2O [cytosol] -> ADP [cytosol] + N,N-Dimethylglycine [cytosol] + H+ [cytosol] + Phosphate [cytosol]. Glycine betaine transport via ABC system  periplasm, encoded by CMBLPF_02988 and CMBLPF_02989 and CMBLPF_02990.
- ATP [cytosol] + H2O [cytosol] + D Valine [periplasm] -> ADP [cytosol] + H+ [cytosol] + Phosphate [cytosol] + D Valine [cytosol]. D valine transport via ABC system  periplasm, encoded by CMBLPF_03167 and CMBLPF_03169 and CMBLPF_03170 and CMBLPF_03172.
- ATP [cytosol] + L Ectoine [periplasm] + H2O [cytosol] -> ADP [cytosol] + L Ectoine [cytosol] + H+ [cytosol] + Phosphate [cytosol]. L ectoine transport via ABC system  periplasm, encoded by CMBLPF_05148 and CMBLPF_05149 and CMBLPF_05150 and CMBLPF_05151.
- ATP [cytosol] + L glycinylglutamine [periplasm] + H2O [cytosol] -> ADP [cytosol] + L glycinylglutamine [cytosol] + H+ [cytosol] + Phosphate [cytosol]. L Glycinylglutamine  Gly Gln  transport via ABC system  periplasm, encoded by (CMBLPF_00882 and CMBLPF_00883 and CMBLPF_00884 and CMBLPF_00885) or (CMBLPF_00207 and CMBLPF_00882 and CMBLPF_00883 and CMBLPF_00884 and CMBLPF_00885) or (CMBLPF_00881 and CMBLPF_00882 and CMBLPF_00883 and CMBLPF_00884 and CMBLPF_00885).
- ATP [cytosol] + L glycinylglutamate [periplasm] + H2O [cytosol] -> ADP [cytosol] + L glycinylglutamate [cytosol] + H+ [cytosol] + Phosphate [cytosol]. L Glycinylglutamate  Gly Glu  transport via ABC system  periplasm, encoded by (CMBLPF_00882 and CMBLPF_00883 and CMBLPF_00884 and CMBLPF_00885) or (CMBLPF_00207 and CMBLPF_00882 and CMBLPF_00883 and CMBLPF_00884 and CMBLPF_00885) or (CMBLPF_00881 and CMBLPF_00882 and CMBLPF_00883 and CMBLPF_00884 and CMBLPF_00885).
- ATP [cytosol] + Glycylglycine [periplasm] + H2O [cytosol] -> ADP [cytosol] + Glycylglycine [cytosol] + H+ [cytosol] + Phosphate [cytosol]. L Glycinilglycine  Gly Gly  transport via ABC system  periplasm, encoded by (CMBLPF_00882 and CMBLPF_00883 and CMBLPF_00884 and CMBLPF_00885) or (CMBLPF_00207 and CMBLPF_00882 and CMBLPF_00883 and CMBLPF_00884 and CMBLPF_00885) or (CMBLPF_00881 and CMBLPF_00882 and CMBLPF_00883 and CMBLPF_00884 and CMBLPF_00885).
- ATP [cytosol] + L Glycinylmethionine [periplasm] + H2O [cytosol] -> ADP [cytosol] + L Glycinylmethionine [cytosol] + H+ [cytosol] + Phosphate [cytosol]. L Glycinylmethionine  Gly Met  transport via ABC system  periplasm, encoded by (CMBLPF_00882 and CMBLPF_00883 and CMBLPF_00884 and CMBLPF_00885) or (CMBLPF_00207 and CMBLPF_00882 and CMBLPF_00883 and CMBLPF_00884 and CMBLPF_00885) or (CMBLPF_00881 and CMBLPF_00882 and CMBLPF_00883 and CMBLPF_00884 and CMBLPF_00885).
- ATP [cytosol] + Glycylphenylalanine [periplasm] + H2O [cytosol] -> ADP [cytosol] + Glycylphenylalanine [cytosol] + H+ [cytosol] + Phosphate [cytosol]. L Glycinilphenylalanin  Gly Phe  transport via ABC system  periplasm, encoded by (CMBLPF_00882 and CMBLPF_00883 and CMBLPF_00884 and CMBLPF_00885) or (CMBLPF_00207 and CMBLPF_00882 and CMBLPF_00883 and CMBLPF_00884 and CMBLPF_00885) or (CMBLPF_00881 and CMBLPF_00882 and CMBLPF_00883 and CMBLPF_00884 and CMBLPF_00885).
- ATP [cytosol] + L glycinylserine [periplasm] + H2O [cytosol] -> ADP [cytosol] + L glycinylserine [cytosol] + H+ [cytosol] + Phosphate [cytosol]. L Glycinylserine  Gly Ser  transport via ABC system  periplasm, encoded by (CMBLPF_00882 and CMBLPF_00883 and CMBLPF_00884 and CMBLPF_00885) or (CMBLPF_00207 and CMBLPF_00882 and CMBLPF_00883 and CMBLPF_00884 and CMBLPF_00885) or (CMBLPF_00881 and CMBLPF_00882 and CMBLPF_00883 and CMBLPF_00884 and CMBLPF_00885).
- ATP [cytosol] + H2O [cytosol] + L histidinylglycine [periplasm] -> ADP [cytosol] + H+ [cytosol] + L histidinylglycine [cytosol] + Phosphate [cytosol]. L Histidinylglycine  His Gly  transport via ABC system  periplasm, encoded by (CMBLPF_00882 and CMBLPF_00883 and CMBLPF_00884 and CMBLPF_00885) or (CMBLPF_00207 and CMBLPF_00882 and CMBLPF_00883 and CMBLPF_00884 and CMBLPF_00885) or (CMBLPF_00881 and CMBLPF_00882 and CMBLPF_00883 and CMBLPF_00884 and CMBLPF_00885).
- ATP [cytosol] + H2O [cytosol] + L histidinylhistidine [periplasm] -> ADP [cytosol] + H+ [cytosol] + L histidinylhistidine [cytosol] + Phosphate [cytosol]. L Histidinylhistidine  His His  transport via ABC system  periplasm, encoded by (CMBLPF_00882 and CMBLPF_00883 and CMBLPF_00884 and CMBLPF_00885) or (CMBLPF_00207 and CMBLPF_00882 and CMBLPF_00883 and CMBLPF_00884 and CMBLPF_00885) or (CMBLPF_00881 and CMBLPF_00882 and CMBLPF_00883 and CMBLPF_00884 and CMBLPF_00885).
- ATP [cytosol] + H2O [cytosol] + Leucylleucine [periplasm] -> ADP [cytosol] + H+ [cytosol] + Leucylleucine [cytosol] + Phosphate [cytosol]. L leucylleucine  leuleu  transport via ABC system  periplasm, encoded by (CMBLPF_00882 and CMBLPF_00883 and CMBLPF_00884 and CMBLPF_00885) or (CMBLPF_00207 and CMBLPF_00882 and CMBLPF_00883 and CMBLPF_00884 and CMBLPF_00885) or (CMBLPF_00881 and CMBLPF_00882 and CMBLPF_00883 and CMBLPF_00884 and CMBLPF_00885).
- ATP [cytosol] + H2O [cytosol] + Phenylacetaldehyde [periplasm] -> ADP [cytosol] + H+ [cytosol] + Phenylacetaldehyde [cytosol] + Phosphate [cytosol]. Phenylacetaldehyde transport via ABC system  periplasm, encoded by CMBLPF_03260.
- ATP [cytosol] + H2O [cytosol] + Phenethylamine [periplasm] -> ADP [cytosol] + H+ [cytosol] + Phenethylamine [cytosol] + Phosphate [cytosol]. Phenyl ethylamine transport via ABC system  periplasm, encoded by CMBLPF_03260.
- ATP [cytosol] + H2O [cytosol] + Siroheme [periplasm] -> ADP [cytosol] + H+ [cytosol] + Phosphate [cytosol] + Siroheme [cytosol]. Siroheme transport via ABC system  periplasm to cytosol, encoded by CMBLPF_03110 and CMBLPF_03111 and CMBLPF_03112.
- ATP [cytosol] + H2O [cytosol] + Urea [periplasm] -> ADP [cytosol] + H+ [cytosol] + Phosphate [cytosol] + Urea [cytosol]. Urea transport via ABC system (periplasm), encoded by (CMBLPF_00211 and CMBLPF_03159 and CMBLPF_03160 and CMBLPF_06138) or (CMBLPF_03159 and CMBLPF_03160 and CMBLPF_03161 and CMBLPF_03162 and CMBLPF_03163).
- ATP [cytosol] + H2O [cytosol] + Pentanesulfonate [periplasm] -> ADP [cytosol] + H+ [cytosol] + Pentanesulfonate [cytosol] + Phosphate [cytosol]. Pentanesulfonate transport via ABC system  periplasm, encoded by (CMBLPF_00177 and CMBLPF_00178 and CMBLPF_00179) or (CMBLPF_02423 and CMBLPF_02424 and CMBLPF_02425).

Genes: CMBLPF_03776, CMBLPF_04574, CMBLPF_04575, CMBLPF_04576, CMBLPF_00882, CMBLPF_00883, CMBLPF_00884, CMBLPF_00885, CMBLPF_00207, CMBLPF_00881, CMBLPF_00599, CMBLPF_00600, CMBLPF_05710, CMBLPF_05711, CMBLPF_02386, CMBLPF_02387, CMBLPF_02557, CMBLPF_04112, CMBLPF_03743, CMBLPF_02988, CMBLPF_02989, CMBLPF_02990, CMBLPF_03167, CMBLPF_03169, CMBLPF_03170, CMBLPF_03172, CMBLPF_05148, CMBLPF_05149, CMBLPF_05150, CMBLPF_05151, CMBLPF_03260, CMBLPF_03110, CMBLPF_03111, CMBLPF_03112, CMBLPF_00211, CMBLPF_03159, CMBLPF_03160, CMBLPF_06138, CMBLPF_03161, CMBLPF_03162, CMBLPF_03163, CMBLPF_00177, CMBLPF_00178, CMBLPF_00179, CMBLPF_02423, CMBLPF_02424, CMBLPF_02425

Subsystem: Transport, ABC system